Membrane Lipid Metabolism in an organism or community that the file does not name
Subsystem of E_eligens (behzadk/ParaGEM), a genome-scale metabolic model of an organism or community that the file does not name. It holds 28 reactions and 13 genes.
The model file names no subsystems; reactions are grouped by the subsystem or pathway that their identifiers have in BiGG, VMH, KEGG or MetaCyc, so a group may be only a fragment of its pathway.

1. Acyl-CoA dehydrogenase (tetradecanoyl-CoA) (ACOAD6f), EC 1.3.99.3
   FAD + Tetradecanoyl-CoA (n-C14:0CoA) ⇌ FADH2 + Trans-Tetradec-2-enoyl-CoA  (cytosol)

2. 3-cis-2-trans-enoyl-CoA isomerase (CTECOAI6), EC 5.3.3.8
   Tetradecenoyl-CoA (n-C14:1CoA) ⇌ Trans-Tetradec-2-enoyl-CoA  (cytosol)
   Genes: ACR72631_1

3. 3-cis-2-trans-enoyl-CoA isomerase (CTECOAI7), EC 5.3.3.8
   Hexadecenoyl-CoA (n-C16:1CoA) ⇌ Trans-Hexadec-2-enoyl-CoA  (cytosol)
   Genes: ACR72631_1

4. Acyl-CoA dehydrogenase (hexadecanoyl-CoA) (ACOAD7f), EC 1.3.99.3
   FAD + Palmitoyl-CoA (n-C16:0CoA) ⇌ FADH2 + Trans-Hexadec-2-enoyl-CoA  (cytosol)

5. 3-cis-2-trans-enoyl-CoA isomerase (CTECOAI8), EC 5.3.3.8
   Octadecenoyl-CoA (n-C18:1CoA) ⇌ Trans-Octadec-2-enoyl-CoA  (cytosol)
   Genes: ACR72631_1

6. 3-hydroxyacyl-CoA dehydratase (3-hydroxyoctadecanoyl-CoA) (ECOAH8), EC 4.2.1.134
   (S)-3-Hydroxyoctadecanoyl-CoA ⇌ H2O + Trans-Octadec-2-enoyl-CoA  (cytosol)

7. 3-hydroxyacyl-CoA dehydrogenase (3-oxooctadecanoyl-CoA) (HACD8i), EC 1.1.1.35
   (S)-3-Hydroxyoctadecanoyl-CoA + NAD+ → 3-Oxooctadecanoyl-CoA + H+ + NADH  (cytosol)
   Genes: ACR72631_1

8. Acetyl-CoA acyltransferase (hexadecanoyl-CoA), (r) (ACACT8r)
   3-Oxooctadecanoyl-CoA + CoA ⇌ Acetyl-CoA + Palmitoyl-CoA (n-C16:0CoA)  (cytosol)

9. Acetyl-CoA carboxylase (ACCOAC), EC 6.4.1.2
   Acetyl-CoA + ATP + Bicarbonate → ADP + H+ + Malonyl-CoA + Phosphate  (cytosol)
   Genes: (ACR72717_1 and ACR72718_1 and ACR73421_1 and ACR73422_1) or (ACR72666_1 and ACR72716_1 and ACR72717_1 and ACR72718_1 and ACR73421_1)

10. Malonyl-CoA-ACP transacylase (MCOATA), EC 2.3.1.86
   Acyl carrier protein + Malonyl-CoA ⇌ CoA + Malonyl-[acyl-carrier protein]  (cytosol)
   Genes: ACR72061_1 and ACR73423_1

11. Beta-ketoacyl-ACP synthase (KAS14), EC 2.3.1.86
   Acetyl-ACP + H+ + Malonyl-[acyl-carrier protein] → Acyl carrier protein + Acetoacetyl-ACP + CO2  (cytosol)
   Genes: ACR72710_1 or ACR72714_1

12. Acetyl-CoA ACP transacylase (ACOATA), EC 2.3.1.86
   Acyl carrier protein + Acetyl-CoA ⇌ Acetyl-ACP + CoA  (cytosol)
   Genes: ACR72710_1 or ACR72714_1 or (ACR72061_1 and ACR72714_1)

13. Beta-ketoacyl-ACP synthase (2) (KAS15), EC 2.3.1.180
   Acetyl-CoA + H+ + Malonyl-[acyl-carrier protein] → Acetoacetyl-ACP + CO2 + CoA  (cytosol)
   Genes: ACR72710_1 or ACR72714_1

14. Malonyl-ACP decarboxylase (MACPD), EC 4.1.1.87
   H+ + Malonyl-[acyl-carrier protein] → Acetyl-ACP + CO2  (cytosol)
   Genes: ACR72710_1 or ACR72714_1

15. Phosphatidic acid synthase (Ecoli) (PASYN_EC)
   Glycerol 3-phosphate + 0.14 Cis-hexadec-9-enoyl-[acyl-carrier protein] (n-C16:1) + 0.04 Myristoyl-ACP (n-C14:0ACP) + Cis-octadec-11-enoyl-[acyl-carrier protein] (n-C18:1) + 0.72 Palmitoyl-ACP (n-C16:0ACP) + 0.1 Cis-tetradec-7-enoyl-[acyl-carrier protein] (n-C14:1) → 2 Acyl carrier protein + 0.02 Phosphatidate (E.coli)  (cytosol)

16. CDP-Diacylglycerol synthetase (Ecoli) (DASYN_EC)
   CTP + H+ + 0.02 Phosphatidate (E.coli) ⇌ Diphosphate + 0.02 CDPdiacylglycerol (E coli)  (cytosol)
   Genes: ACR71859_1

17. Phosphatidylserine syntase (Ecoli) (PSSA_EC)
   L-Serine + 0.02 CDPdiacylglycerol (E coli) ⇌ CMP + H+ + 0.02 Phosphatidylserine (Ecoli)  (cytosol)

18. Phosphatidylserine decarboxylase (Ecoli) (PSD_EC), EC 4.1.1.65
   H+ + 0.02 Phosphatidylserine (Ecoli) → CO2 + 0.02 Phosphatidylethanolamine (ecoli)  (cytosol)

19. 3-hydroxyacyl-CoA dehydrogenase (3-oxooctanoyl-CoA) (HACD3), EC 1.1.1.35
   3-Oxooctanoyl-CoA + H+ + NADH ⇌ (S)-3-Hydroxyoctanoyl-CoA + NAD+  (cytosol)

20. 3-hydroxyacyl-CoA dehydrogenase (3-oxooctanoyl-CoA) (HACD3i), EC 1.1.1.35
   (S)-3-Hydroxyoctanoyl-CoA + NAD+ → 3-Oxooctanoyl-CoA + H+ + NADH  (cytosol)
   Genes: ACR72631_1 or ACR73715_1

21. 3-hydroxyacyl-CoA dehydrogenase (3-oxodecanoyl-CoA) (HACD4), EC 1.1.1.35
   3-Oxodecanoyl-CoA + H+ + NADH ⇌ (S)-3-Hydroxydecanoyl-CoA + NAD+  (cytosol)

22. 3-hydroxyacyl-CoA dehydrogenase (3-oxodecanoyl-CoA) (HACD4i), EC 1.1.1.35
   (S)-3-Hydroxydecanoyl-CoA + NAD+ → 3-Oxodecanoyl-CoA + H+ + NADH  (cytosol)
   Genes: ACR72631_1 or ACR73715_1

23. 3-hydroxyacyl-CoA dehydrogenase (3-oxododecanoyl-CoA) (HACD5), EC 1.1.1.35
   3-Oxododecanoyl-CoA + H+ + NADH ⇌ (S)-3-Hydroxydodecanoyl-CoA + NAD+  (cytosol)

24. 3-hydroxyacyl-CoA dehydrogenase (3-oxododecanoyl-CoA) (HACD5i), EC 1.1.1.35
   (S)-3-Hydroxydodecanoyl-CoA + NAD+ → 3-Oxododecanoyl-CoA + H+ + NADH  (cytosol)
   Genes: ACR72631_1 or ACR73715_1

25. 3-hydroxyacyl-CoA dehydrogenase (3-oxotetradecanoyl-CoA) (HACD6), EC 1.1.1.35
   3-Oxotetradecanoyl-CoA + H+ + NADH ⇌ (S)-3-Hydroxytetradecanoyl-CoA + NAD+  (cytosol)

26. 3-hydroxyacyl-CoA dehydrogenase (3-oxotetradecanoyl-CoA) (HACD6i), EC 1.1.1.35
   (S)-3-Hydroxytetradecanoyl-CoA + NAD+ → 3-Oxotetradecanoyl-CoA + H+ + NADH  (cytosol)
   Genes: ACR72631_1 or ACR73715_1

27. 3-hydroxyacyl-CoA dehydrogenase (3-oxohexadecanoyl-CoA) (HACD7), EC 1.1.1.35
   3-Oxohexadecanoyl-CoA + H+ + NADH ⇌ (S)-3-Hydroxyhexadecanoyl-CoA + NAD+  (cytosol)

28. 3-hydroxyacyl-CoA dehydrogenase (3-oxohexadecanoyl-CoA) (HACD7i), EC 1.1.1.35
   (S)-3-Hydroxyhexadecanoyl-CoA + NAD+ → 3-Oxohexadecanoyl-CoA + H+ + NADH  (cytosol)
   Genes: ACR72631_1 or ACR73715_1

Genes: ACR72717_1, ACR72718_1, ACR73421_1, ACR73422_1, ACR72666_1, ACR72716_1, ACR72710_1, ACR72714_1, ACR72061_1, ACR72631_1, ACR71859_1, ACR73715_1, ACR73423_1